One subsystem of 2702.154 (emmamglass/Gardnerella_Pangenome), a genome-scale metabolic model of Gardnerella vaginalis: 3 reactions and 3 genes.
The model file names no subsystems; reactions are grouped by the subsystem or pathway that their identifiers have in BiGG, VMH, KEGG or MetaCyc, so a group may be only a fragment of its pathway.
Gene identifiers with a prefix, such as gvh:HMPREF9231_0108, appear to be sequence matches in KEGG and can belong to other species.

- L-Valine + Pyruvate <-> 3-Methyl-2-oxobutanoate + L-Alanine in the cytosol. Valine--Pyruvate Aminotransferase (EC 2.6.1.66), encoded by gvh:HMPREF9231_0108 or gvg:HMPREF0421_20798.
- Pyruvate + H+ + 2-Oxobutyrate <-> CO2 + 2-Aceto-2-hydroxybutanoate in the cytosol. Acetolactate Synthase (EC 2.2.1.6), encoded by gvh:HMPREF9231_0674.
- 2 Pyruvate + H+ -> CO2 + (2S)-2-hydroxy-2-methyl-3-oxobutanoate in the cytosol. (S)-2-acetolactate pyruvate-lyase (carboxylating) (EC 2.2.1.6, 4.1.3.18), encoded by gvh:HMPREF9231_0674.

Genes: gvh:HMPREF9231_0108, gvg:HMPREF0421_20798, gvh:HMPREF9231_0674

Subsystem: Valine, leucine and isoleucine biosynthesis